# Cysteine and methionine metabolism - Clostridium botulinum BKT015925
KEGG pathway cbn00270
Organism: Clostridium botulinum BKT015925 (Prokaryotes > Bacteria > Clostridia > Clostridium)
Genes are placed on KEGG's reference pathway by orthology. The organism may not use every step.
Class: Metabolism > Amino acid metabolism

## Cysteine biosynthesis, serine => cysteine (module M00021, complete in this genome)
Step 1: L-Serine <=> O-Acetyl-L-serine. L-Serine + Acetyl-CoA <=> O-Acetyl-L-serine + CoA (R00586, EC 2.3.1.30). Catalysed by serine O-acetyltransferase: CbC4_0553.
Step 2: O-Acetyl-L-serine + Hydrogen sulfide => L-Cysteine. O-Acetyl-L-serine + Hydrogen sulfide <=> L-Cysteine + Acetate (R00897, EC 2.5.1.47). Catalysed by cysteine synthase: cysK (CbC4_2304).

## Methionine biosynthesis, aspartate => homoserine => methionine (module M00017, partly present)
Step 1: L-Aspartate => 4-Phospho-L-aspartate. ATP + L-Aspartate <=> ADP + 4-Phospho-L-aspartate (R00480, EC 2.7.2.4). Catalysed by aspartate kinase: CbC4_1436, CbC4_1936.
Step 2: 4-Phospho-L-aspartate => L-Aspartate 4-semialdehyde. L-Aspartate 4-semialdehyde + Orthophosphate + NADP+ <=> 4-Phospho-L-aspartate + NADPH + H+ (R02291, EC 1.2.1.11). Catalysed by aspartate-semialdehyde dehydrogenase: CbC4_0933.
Step 3: L-Aspartate 4-semialdehyde <=> L-Homoserine. L-Homoserine + NAD+ <=> L-Aspartate 4-semialdehyde + NADH + H+ (R01773, EC 1.1.1.3). Catalysed by homoserine dehydrogenase: CbC4_0028. Alternatively: L-Homoserine + NADP+ <=> L-Aspartate 4-semialdehyde + NADPH + H+ (R01775, EC 1.1.1.3). Catalysed by homoserine dehydrogenase: CbC4_0028.
Step 4: L-Homoserine <=> O-Succinyl-L-homoserine. Succinyl-CoA + L-Homoserine <=> CoA + O-Succinyl-L-homoserine (R01777, EC 2.3.1.46). Catalysed by homoserine O-succinyltransferase/O-acetyltransferase: metA (CbC4_0329).
Step 5: O-Succinyl-L-homoserine => L-Cystathionine. Reaction R03260. No gene is listed for this step.
Step 6: From the product of step 3: L-Homoserine => O-Phospho-L-homoserine. ATP + L-Homoserine <=> ADP + O-Phospho-L-homoserine (R01771, EC 2.7.1.39). Catalysed by homoserine kinase: thrB (CbC4_2432).
Step 7: O-Phospho-L-homoserine => L-Cystathionine. Reaction R13363. No gene is listed for this step.
Step 8: L-Cystathionine => L-Homocysteine. Reaction R01286. No gene is listed for this step.
Step 9: L-Homocysteine => L-Methionine. 5-Methyltetrahydrofolate + L-Homocysteine <=> Tetrahydrofolate + L-Methionine (R00946, EC 2.1.1.13). Catalysed by 5-methyltetrahydrofolate--homocysteine methyltransferase: CbC4_1990.

## Methionine degradation (module M00035, partly present)
Step 1: L-Methionine => S-Adenosyl-L-methionine. Orthophosphate + Diphosphate + S-Adenosyl-L-methionine <=> ATP + L-Methionine + H2O (R00177, EC 2.5.1.6). Catalysed by S-adenosylmethionine synthetase: metK (CbC4_2253).
Step 2: S-Adenosyl-L-methionine => S-Adenosyl-L-homocysteine. S-Adenosyl-L-methionine + DNA cytosine <=> S-Adenosyl-L-homocysteine + 5-Methylcytosine in DNA (R04858, EC 2.1.1.37). Catalysed by DNA (cytosine-5)-methyltransferase 1: CbC4_4046, CbC4_4047.
Step 3: S-Adenosyl-L-homocysteine => L-Homocysteine. Reaction R00192. No gene is listed for this step.
Step 4: L-Serine + L-Homocysteine => L-Cystathionine. Reaction R01290. No gene is listed for this step.

## Further reactions
  5'-Methylthioadenosine => 5-Methylthio-D-ribose. 5'-Methylthioadenosine + H2O <=> Adenine + 5-Methylthio-D-ribose (R01401, EC 3.2.2.9). Catalysed by adenosylhomocysteine nucleosidase: CbC4_1176.
  5-Methylthio-D-ribose => S-Methyl-5-thio-D-ribose 1-phosphate. ATP + 5-Methylthio-D-ribose <=> ADP + S-Methyl-5-thio-D-ribose 1-phosphate (R04143, EC 2.7.1.100). Catalysed by 5-methylthioribose kinase: CbC4_0859.
  5'-Methylthioadenosine => S-Methyl-5-thio-D-ribose 1-phosphate. 5'-Methylthioadenosine + Orthophosphate <=> Adenine + S-Methyl-5-thio-D-ribose 1-phosphate (R01402, EC 2.4.2.28). Catalysed by purine-nucleoside/S-methyl-5'-thioadenosine phosphorylase / adenosine deaminase: CbC4_1522.
  S-Methyl-5-thio-D-ribose 1-phosphate <=> S-Methyl-5-thio-D-ribulose 1-phosphate (R04420, EC 5.3.1.23). Catalysed by methylthioribose-1-phosphate isomerase: CbC4_0860.
  S-Adenosyl-L-homocysteine => S-Ribosyl-L-homocysteine. S-Adenosyl-L-homocysteine + H2O <=> S-Ribosyl-L-homocysteine + Adenine (R00194, EC 3.2.2.9). Catalysed by adenosylhomocysteine nucleosidase: CbC4_1176.
  Methanethiol => L-Methionine. O-Acetyl-L-homoserine + Methanethiol <=> L-Methionine + Acetate (R00651, EC 2.5.1.49). Catalysed by O-acetylhomoserine (thiol)-lyase: CbC4_0328.
  5'-Methylthioadenosine => 5'-S-Methyl-5'-thioinosine. 5'-Methylthioadenosine + H2O <=> 5'-S-Methyl-5'-thioinosine + Ammonia (R09660, EC 3.5.4.31). Catalysed by 5-methylthioadenosine/S-adenosylhomocysteine deaminase: trzA (CbC4_1030).
  S-Inosyl-L-homocysteine => S-Adenosyl-L-homocysteine. S-Adenosyl-L-homocysteine + H2O <=> S-Inosyl-L-homocysteine + Ammonia (R00193, EC 3.5.4.28). Catalysed by 5-methylthioadenosine/S-adenosylhomocysteine deaminase: trzA.
  L-Homoserine => O-Acetyl-L-homoserine. Acetyl-CoA + L-Homoserine <=> CoA + O-Acetyl-L-homoserine (R01776, EC 2.3.1.31). Catalysed by homoserine O-succinyltransferase/O-acetyltransferase: metA.
  O-Acetyl-L-homoserine => L-Homocysteine. O-Acetyl-L-homoserine + Hydrogen sulfide <=> L-Homocysteine + Acetate (R01287, EC 2.5.1.49). Catalysed by O-acetylhomoserine (thiol)-lyase: CbC4_0328.
  O-Acetyl-L-homoserine => L-Homocysteine. O-Acetyl-L-homoserine + Thiosulfate + Thioredoxin + H+ <=> L-Homocysteine + Sulfite + Thioredoxin disulfide + Acetate (R02026). Catalysed by O-acetylhomoserine (thiol)-lyase: CbC4_0328.
  2-Oxobutanoate <=> (S)-2-Aminobutanoate. (S)-2-Aminobutanoate + 2-Oxoglutarate <=> 2-Oxobutanoate + L-Glutamate (R10991, EC 2.6.1.42). Catalysed by branched-chain amino acid aminotransferase: CbC4_1078, ilvE (CbC4_1932).
  3-Sulfino-L-alanine => 3-Sulfinylpyruvate. 3-Sulfino-L-alanine + 2-Oxoglutarate <=> 3-Sulfinylpyruvate + L-Glutamate (R02619, EC 2.6.1.1). Catalysed by aspartate aminotransferase: CbC4_1429; aspartate aminotransferase: CbC4_2040.
  Mercaptopyruvate => 3-Mercaptolactate. 3-Mercaptolactate + NAD+ <=> Mercaptopyruvate + NADH + H+ (R03104, EC 1.1.1.27). Catalysed by L-lactate dehydrogenase: ldh (CbC4_0597), CbC4_1986.
  L-Cysteine <=> Mercaptopyruvate. L-Cysteine + 2-Oxoglutarate <=> Mercaptopyruvate + Glutamate (R00896, EC 2.6.1.1). Catalysed by aspartate aminotransferase: CbC4_1429; aspartate aminotransferase: CbC4_2040.
  L-Cysteate <=> 3-Sulfopyruvate. L-Cysteate + 2-Oxoglutarate <=> 3-Sulfopyruvate + L-Glutamate (R02433, EC 2.6.1.1). Catalysed by aspartate aminotransferase: CbC4_1429; aspartate aminotransferase: CbC4_2040.
  L-Serine => Dehydroalanine. L-Serine <=> Dehydroalanine + H2O (R00590, EC 4.3.1.17). Catalysed by L-serine dehydratase: sdaAA (CbC4_0404), sdaAB (CbC4_0405).
  3-Phosphonooxypyruvate <=> 3-Phospho-D-glycerate. 3-Phospho-D-glycerate + NAD+ <=> 3-Phosphonooxypyruvate + NADH + H+ (R01513, EC 1.1.1.95). Catalysed by D-3-phosphoglycerate dehydrogenase / 2-oxoglutarate reductase: CbC4_2452.
  O-Phospho-L-serine => L-Cysteine. O-Phospho-L-serine + Hydrogen sulfide <=> L-Cysteine + Orthophosphate (R07274, EC 2.5.1.47). Catalysed by cysteine synthase: cysK.

## Modules complete in this genome
  Cysteine biosynthesis, serine => cysteine (M00021)
